Nucleotide Salvage Pathway in Escherichia coli (genome 562.22334)
Subsystem of BiGGr 562_22334, a genome-scale metabolic model of Escherichia coli (genome 562.22334). It holds 128 reactions and 83 genes.
The model file names no subsystems; reactions are grouped by the subsystem or pathway that their identifiers have in BiGG, VMH, KEGG or MetaCyc, so a group may be only a fragment of its pathway.

1. Ap5A hydrolase, EC 3.6.1.61
   P(1),P(5)-bis(5'-adenosyl) pentaphosphate(5-) + H2O → ADP(3-) + ATP(4-) + 2 hydron  (cytosol)
   Genes: ECAIKINI_03378

2. nucleoside-diphosphate kinase (ATP:dGDP), EC 2.7.4.6
   ATP(4-) + dGDP(3-) ⇌ ADP(3-) + dGTP(4-)  (cytosol)
   Genes: ECAIKINI_03824 or ECAIKINI_01356

3. nucleoside-diphosphate kinase (ATP:dUDP), EC 2.7.4.6
   ATP(4-) + dUDP(3-) ⇌ ADP(3-) + dUTP(4-)  (cytosol)
   Genes: ECAIKINI_03824 or ECAIKINI_01356

4. nucleoside-diphosphate kinase (ATP:dADP), EC 2.7.4.6
   ATP(4-) + dADP(3-) ⇌ ADP(3-) + dATP(4-)  (cytosol)
   Genes: ECAIKINI_03824 or ECAIKINI_01356

5. adentylate kinase (ITP)
   adenosine 5'-monophosphate(2-) + ITP(4-) ⇌ ADP(3-) + IDP(3-)  (cytosol)
   Genes: ECAIKINI_03824

6. UMP kinase, EC 2.7.4.14, 2.7.4.22, 2.7.4.4
   ATP(4-) + uridine 5'-monophosphate(2-) ⇌ ADP(3-) + UDP(3-)  (cytosol)
   Genes: ECAIKINI_04296 or ECAIKINI_03499

7. nucleoside-diphosphate kinase (ATP:dCDP), EC 2.7.4.6
   ATP(4-) + dCDP(3-) ⇌ ADP(3-) + dCTP(4-)  (cytosol)
   Genes: ECAIKINI_03824 or ECAIKINI_01356

8. adenylate kinase, EC 2.7.4.3
   adenosine 5'-monophosphate(2-) + ATP(4-) ⇌ 2 ADP(3-)  (cytosol)
   Genes: ECAIKINI_03824

9. nucleoside-diphosphate kinase (ATP:UDP), EC 2.7.4.6
   ATP(4-) + UDP(3-) ⇌ ADP(3-) + UTP(4-)  (cytosol)
   Genes: ECAIKINI_03824 or ECAIKINI_01356

10. nucleoside-diphosphate kinase (ATP:CDP), EC 2.7.4.6
   ATP(4-) + CDP(3-) ⇌ ADP(3-) + CTP(4-)  (cytosol)
   Genes: ECAIKINI_01356 or ECAIKINI_03824

11. nucleoside-diphosphate kinase (ATP:dTDP), EC 2.7.4.6
   ATP(4-) + dTDP(3-) ⇌ ADP(3-) + dTTP(4-)  (cytosol)
   Genes: ECAIKINI_03824 or ECAIKINI_01356

12. deoxyguanylate kinase (dGMP:ATP), EC 2.7.4.12, 2.7.4.13, 2.7.4.8
   ATP(4-) + 2'-deoxyguanosine 5'-monophosphate(2-) ⇌ ADP(3-) + dGDP(3-)  (cytosol)
   Genes: ECAIKINI_02530

13. dTMP kinase, EC 2.7.4.12, 2.7.4.13, 2.7.4.9
   ATP(4-) + dTMP(2-) ⇌ ADP(3-) + dTDP(3-)  (cytosol)
   Genes: ECAIKINI_04472

14. nucleoside-diphosphate kinase (ATP:GDP), EC 2.7.4.6
   ATP(4-) + GDP(3-) ⇌ ADP(3-) + GTP(4-)  (cytosol)
   Genes: ECAIKINI_03824 or ECAIKINI_01356

15. adentylate kinase (GTP), EC 2.7.4.10, 2.7.4.4
   adenosine 5'-monophosphate(2-) + GTP(4-) ⇌ ADP(3-) + GDP(3-)  (cytosol)
   Genes: ECAIKINI_03824

16. cytidylate kinase (CMP), EC 2.7.4.14, 2.7.4.25
   ATP(4-) + cytidine 5'-monophosphate(2-) ⇌ ADP(3-) + CDP(3-)  (cytosol)
   Genes: ECAIKINI_04296

17. cytidylate kinase (dCMP), EC 2.7.4.13, 2.7.4.14, 2.7.4.25
   ATP(4-) + 2'-deoxycytosine 5'-monophosphate(2-) ⇌ ADP(3-) + dCDP(3-)  (cytosol)
   Genes: ECAIKINI_04296

18. guanylate kinase (GMP:ATP), EC 2.7.4.8
   ATP(4-) + guanosine 5'-monophosphate(2-) ⇌ ADP(3-) + GDP(3-)  (cytosol)
   Genes: ECAIKINI_02530

19. deoxyadenylate kinase, EC 2.7.4.11, 2.7.4.13, 2.7.4.3
   ATP(4-) + 2'-deoxyadenosine 5'-monophosphate(2-) ⇌ ADP(3-) + dADP(3-)  (cytosol)
   Genes: ECAIKINI_03824

20. nucleoside-diphosphatase (GDP), EC 3.6.1.42, 3.6.1.5, 3.6.1.6
   GDP(3-) + H2O → guanosine 5'-monophosphate(2-) + hydron + phosphate  (cytosol)
   Genes: ECAIKINI_04564 or ECAIKINI_02498

21. 5'-nucleotidase (GMP), EC 3.1.3.5
   guanosine 5'-monophosphate(2-) + H2O → guanosine + phosphate  (cytosol)
   Genes: ECAIKINI_01579 or ECAIKINI_02266 or ECAIKINI_04011

22. purine-nucleoside phosphorylase (Guanosine), EC 2.4.2.1, 2.4.2.15
   guanosine + phosphate ⇌ guanine + alpha-D-ribose 1-phosphate(2-)  (cytosol)
   Genes: ECAIKINI_01248 or ECAIKINI_03308

23. guanine phosphoribosyltransferase, EC 2.4.2.22, 2.4.2.7, 2.4.2.8
   guanine + 5-O-phosphonato-alpha-D-ribofuranosyl diphosphate(5-) → guanosine 5'-monophosphate(2-) + diphosphate(3-)  (cytosol)
   Genes: ECAIKINI_03453 or ECAIKINI_03577

24. nicotinate-nucleotide adenylyltransferase, EC 2.7.7.1, 2.7.7.18
   ATP(4-) + hydron + nicotinate D-ribonucleotide(2-) ⇌ deamido-NAD(2-) + diphosphate(3-)  (cytosol)
   Genes: ECAIKINI_03984

25. purine-nucleoside phosphorylase (Deoxyguanosine), EC 2.4.2.1, 2.4.2.4
   2'-deoxyguanosine + phosphate ⇌ 2-deoxy-alpha-D-ribose 1-phosphate(2-) + guanine  (cytosol)
   Genes: ECAIKINI_01248 or ECAIKINI_03308

26. thymidine phosphorylase, EC 2.4.2.2, 2.4.2.4
   phosphate + thymidine ⇌ 2-deoxy-alpha-D-ribose 1-phosphate(2-) + thymine  (cytosol)
   Genes: ECAIKINI_03306

27. purine-nucleoside phosphorylase (Deoxyinosine), EC 2.4.2.1, 2.4.2.4
   2'-deoxyinosine + phosphate ⇌ 2-deoxy-alpha-D-ribose 1-phosphate(2-) + hypoxanthine  (cytosol)
   Genes: ECAIKINI_03308 or ECAIKINI_01248

28. hypoxanthine phosphoribosyltransferase (Hypoxanthine), EC 2.4.2.8
   hypoxanthine + 5-O-phosphonato-alpha-D-ribofuranosyl diphosphate(5-) → IMP(2-) + diphosphate(3-)  (cytosol)
   Genes: ECAIKINI_03577 or ECAIKINI_03453

29. 5'-nucleotidase (IMP), EC 3.1.3.5, 3.1.3.99
   H2O + IMP(2-) → inosine + phosphate  (cytosol)
   Genes: ECAIKINI_01579 or ECAIKINI_02266

30. purine-nucleoside phosphorylase (Inosine), EC 2.4.2.1, 2.4.2.15
   inosine + phosphate ⇌ hypoxanthine + alpha-D-ribose 1-phosphate(2-)  (cytosol)
   Genes: ECAIKINI_01248 or ECAIKINI_03308

31. hypoxanthine dehydrogenase, EC 1.17.1.4
   H2O + hypoxanthine + NAD(1-) → hydron + NADH(2-) + 7H-xanthine  (cytosol)
   Genes: ECAIKINI_01739 and ECAIKINI_01740 and ECAIKINI_01741

32. Adenosine deaminase, EC 3.5.4.4
   adenosine + H2O + hydron → inosine + ammonium  (cytosol)
   Genes: ECAIKINI_00443

33. insosine kinase, EC 2.7.1.73
   ATP(4-) + inosine → ADP(3-) + hydron + IMP(2-)  (cytosol)
   Genes: ECAIKINI_03827

34. Deoxyadenosine deaminase, EC 3.5.4.4
   2'-deoxyadenosine + H2O + hydron → 2'-deoxyinosine + ammonium  (cytosol)
   Genes: ECAIKINI_00443

35. adenine deaminase, EC 3.5.4.2
   adenine + H2O + hydron → hypoxanthine + ammonium  (cytosol)
   Genes: ECAIKINI_02605

36. cytidine deaminase, EC 3.5.4.5
   cytidine + H2O + hydron → ammonium + uridine  (cytosol)
   Genes: ECAIKINI_01002

37. pyrimidine-nucleoside phosphorylase (uracil), EC 2.4.2.2, 2.4.2.3
   phosphate + uridine ⇌ alpha-D-ribose 1-phosphate(2-) + uracil  (cytosol)
   Genes: ECAIKINI_02767

38. purine-nucleoside phosphorylase (Adenosine), EC 2.4.2.1
   adenosine + phosphate ⇌ adenine + alpha-D-ribose 1-phosphate(2-)  (cytosol)
   Genes: ECAIKINI_03308

39. adenine phosphoribosyltransferase, EC 2.4.2.7, 2.4.2.8
   adenine + 5-O-phosphonato-alpha-D-ribofuranosyl diphosphate(5-) → adenosine 5'-monophosphate(2-) + diphosphate(3-)  (cytosol)
   Genes: ECAIKINI_03819

40. 5'-nucleotidase (AMP), EC 3.1.3.5
   adenosine 5'-monophosphate(2-) + H2O → adenosine + phosphate  (cytosol)
   Genes: ECAIKINI_01579 or ECAIKINI_02266 or ECAIKINI_04011

41. adenosine kinase, EC 2.7.1.20, 2.7.1.74
   adenosine + ATP(4-) → ADP(3-) + adenosine 5'-monophosphate(2-) + hydron  (cytosol)
   Genes: ECAIKINI_03824

42. AMP nucleosidase, EC 3.2.2.4
   adenosine 5'-monophosphate(2-) + H2O → adenine + D-ribofuranose 5-phosphate(2-)  (cytosol)
   Genes: ECAIKINI_00805

43. deoxycytidine deaminase, EC 3.5.4.5
   2'-deoxycytidine + H2O + hydron → 2'-deoxyuridine + ammonium  (cytosol)
   Genes: ECAIKINI_01002

44. deoxyuridine kinase (ATP:Deoxyuridine), EC 2.7.1.145, 2.7.1.21
   ATP(4-) + 2'-deoxyuridine → ADP(3-) + dUMP(2-) + hydron  (cytosol)
   Genes: ECAIKINI_04653

45. thymidylate synthase, EC 2.1.1.45
   dUMP(2-) + (6R)-5,10-methylenetetrahydrofolate(2-) → dihydrofolate(2-) + dTMP(2-)  (cytosol)
   Genes: ECAIKINI_01655

46. 5'-nucleotidase (dTMP), EC 3.1.3.35, 3.1.3.5, 3.1.3.89
   dTMP(2-) + H2O → phosphate + thymidine  (cytosol)
   Genes: ECAIKINI_01579 or ECAIKINI_03297 or ECAIKINI_01142

47. thymidine kinase (ATP:thymidine), EC 2.7.1.145, 2.7.1.21
   ATP(4-) + thymidine → ADP(3-) + dTMP(2-) + hydron  (cytosol)
   Genes: ECAIKINI_04653

48. dCTP deaminase, EC 3.5.4.13
   dCTP(4-) + H2O + hydron → dUTP(4-) + ammonium  (cytosol)
   Genes: ECAIKINI_00875

49. dUTP diphosphatase, EC 3.6.1.-, 3.6.1.23, 3.6.1.9
   dUTP(4-) + H2O → dUMP(2-) + hydron + diphosphate(3-)  (cytosol)
   Genes: ECAIKINI_02521 or ECAIKINI_01104

50. 5'-nucleotidase (dUMP), EC 3.1.3.5, 3.1.3.89
   dUMP(2-) + H2O → 2'-deoxyuridine + phosphate  (cytosol)
   Genes: ECAIKINI_01579 or ECAIKINI_03297 or ECAIKINI_01142

51. Cytosine deaminase, EC 3.5.4.1
   cytosine + H2O + hydron → ammonium + uracil  (cytosol)
   Genes: ECAIKINI_03690

52. uracil phosphoribosyltransferase, EC 2.4.2.9
   5-O-phosphonato-alpha-D-ribofuranosyl diphosphate(5-) + uracil → diphosphate(3-) + uridine 5'-monophosphate(2-)  (cytosol)
   Genes: ECAIKINI_01333

53. 5'-nucleotidase (UMP), EC 3.1.3.5
   H2O + uridine 5'-monophosphate(2-) → phosphate + uridine  (cytosol)
   Genes: ECAIKINI_01579 or ECAIKINI_03297 or ECAIKINI_04011

54. uridine kinase (GTP:Uridine), EC 2.7.1.48
   GTP(4-) + uridine → GDP(3-) + hydron + uridine 5'-monophosphate(2-)  (cytosol)
   Genes: ECAIKINI_00876

55. Pyruvate Kinase (Anaerobic, GTP forming), EC 2.7.1.40
   GDP(3-) + hydron + phosphonatoenolpyruvate → GTP(4-) + pyruvate  (cytosol)
   Genes: ECAIKINI_00685

56. Nucleoside triphosphate tripolyhydrolase
   GTP(4-) + H2O → guanosine + triphosphate(4-)  (cytosol)
   Genes: ECAIKINI_03490

57. guanosine kinase, EC 2.7.1.73
   ATP(4-) + guanosine → ADP(3-) + guanosine 5'-monophosphate(2-) + hydron  (cytosol)
   Genes: ECAIKINI_03827

58. dihydrouracil dehydrogenase (NAD), EC 1.3.1.1
   5,6-dihydrouracil + NAD(1-) ⇌ hydron + NADH(2-) + uracil  (cytosol)
   Genes: ECAIKINI_01006 and ECAIKINI_01005

59. 3-aminoacrylate hydrolase, EC 3.5.1.-
   (Z)-3-aminoacrylate + H2O + hydron → 3-oxopropanoate + ammonium  (cytosol)
   Genes: ECAIKINI_04393

60. malonic semialdehyde reductase, EC 1.1.1.-, 1.1.1.298
   hydron + 3-oxopropanoate + NADPH(4-) → 3-hydroxypropionate + NADP(3-)  (cytosol)
   Genes: ECAIKINI_04392 or ECAIKINI_00359

61. Pyruvate Kinase (Anaerobic, CTP forming), EC 2.7.1.40
   CDP(3-) + hydron + phosphonatoenolpyruvate → CTP(4-) + pyruvate  (cytosol)
   Genes: ECAIKINI_00685

62. Nucleoside triphosphate pyrophosphorylase (ctp), EC 3.6.1.65, 3.6.1.8, 3.6.1.9
   CTP(4-) + H2O → cytidine 5'-monophosphate(2-) + hydron + diphosphate(3-)  (cytosol)
   Genes: ECAIKINI_00583 or ECAIKINI_01611

63. 5'-nucleotidase (CMP), EC 3.1.3.5, 3.1.3.91
   cytidine 5'-monophosphate(2-) + H2O → cytidine + phosphate  (cytosol)
   Genes: ECAIKINI_01579 or ECAIKINI_04011

64. cytidine kinase (ATP), EC 2.7.1.213, 2.7.1.48
   ATP(4-) + cytidine → ADP(3-) + cytidine 5'-monophosphate(2-) + hydron  (cytosol)
   Genes: ECAIKINI_00876

65. CMP nucleosidase, EC 3.2.2.10
   cytidine 5'-monophosphate(2-) + H2O → cytosine + D-ribofuranose 5-phosphate(2-)  (cytosol)

66. Ap4A synthetase, EC 2.7.7
   2 ATP(4-) + hydron → P(1),P(4)-bis(5'-adenosyl) tetraphosphate(4-) + diphosphate(3-)  (cytosol)
   Genes: ECAIKINI_03086

67. Ap4A hydrolase, EC 3.6.1.41
   P(1),P(4)-bis(5'-adenosyl) tetraphosphate(4-) + H2O → 2 ADP(3-) + 2 hydron  (cytosol)
   Genes: ECAIKINI_03378

68. Pyruvate Kinase (Anaerobic, UTP forming), EC 2.7.1.40
   hydron + phosphonatoenolpyruvate + UDP(3-) → pyruvate + UTP(4-)  (cytosol)
   Genes: ECAIKINI_00685

69. Nucleoside triphosphate pyrophosphorylase (utp), EC 3.6.1.8, 3.6.1.9
   H2O + UTP(4-) → hydron + diphosphate(3-) + uridine 5'-monophosphate(2-)  (cytosol)
   Genes: ECAIKINI_01611 or ECAIKINI_02128

70. Pyruvate Kinase (Anaerobic, dTTP forming)
   dTDP(3-) + hydron + phosphonatoenolpyruvate → dTTP(4-) + pyruvate  (cytosol)
   Genes: ECAIKINI_00685

71. Nucleoside triphosphate pyrophosphorylase (dttp), EC 3.6.1.19, 3.6.1.9
   dTTP(4-) + H2O → dTMP(2-) + hydron + diphosphate(3-)  (cytosol)
   Genes: ECAIKINI_01611 or ECAIKINI_01104 or ECAIKINI_02128

72. pyrimidine oxygenase
   hydron + NADH(2-) + dioxygen + uracil → NAD(1-) + ureidoperacrylic acid  (cytosol)
   Genes: ECAIKINI_04391 and ECAIKINI_04396

73. xanthine dehydrogenase, EC 1.17.1.4
   H2O + NAD(1-) + 7H-xanthine → hydron + NADH(2-) + 7H-purine-2,6,8-triol  (cytosol)
   Genes: ECAIKINI_01739 and ECAIKINI_01740 and ECAIKINI_01741

74. dATP amine hydrolysis (spontaneous)
   dATP(4-) + H2O + hydron → dITP(4-) + ammonium  (cytosol)
   Genes: none (spontaneous)

75. Nucleoside triphosphate pyrophosphorylase (ditp), EC 3.6.1.-, 3.6.1.66
   dITP(4-) + H2O → 2'-deoxyinosine 5'-phosphate(2-) + hydron + diphosphate(3-)  (cytosol)
   Genes: ECAIKINI_01828

76. 5'-nucleotidase (dIMP)
   2'-deoxyinosine 5'-phosphate(2-) + H2O → 2'-deoxyinosine + phosphate  (cytosol)
   Genes: ECAIKINI_01579 or ECAIKINI_01142 or ECAIKINI_02266

77. ATP amine hydrolysis (spontaneous), EC 3.5.4.17, 3.5.4.18
   ATP(4-) + H2O + hydron → ITP(4-) + ammonium  (cytosol)
   Genes: none (spontaneous)

78. nucleoside-triphosphatase (ITP), EC 3.6.1, 3.6.1.5
   H2O + ITP(4-) → hydron + IDP(3-) + phosphate  (cytosol)
   Genes: ECAIKINI_03118 or ECAIKINI_03319

79. GTP amine hydrolysis (spontaneous)
   GTP(4-) + H2O + hydron → ammonium + XTP(4-)  (cytosol)
   Genes: none (spontaneous)

80. nucleoside-triphosphatase (XTP), EC 3.6.1
   H2O + XTP(4-) → hydron + phosphate + XDP(3-)  (cytosol)
   Genes: ECAIKINI_03319

81. carbamate deaminase, EC 3.5.1.110, 4.2.1.104
   carbamate + 2 hydron → CO2 + ammonium  (cytosol)
   Genes: none (spontaneous)

82. nucleoside-triphosphatase (dITP)
   dITP(4-) + H2O → 2'-deoxyinosine 5'-diphosphate(3-) + hydron + phosphate  (cytosol)
   Genes: ECAIKINI_03319

83. peroxyaminoacrylate reductase
   NADH(2-) + (Z)-3-aminoperacrylic acid → (Z)-3-aminoacrylate + H2O + NAD(1-)  (cytosol)
   Genes: ECAIKINI_04394

84. peroxyureidoacrylate hydrolase, EC 3.5.1.110
   H2O + ureidoperacrylic acid → carbamate + hydron + (Z)-3-aminoperacrylic acid  (cytosol)
   Genes: ECAIKINI_04395

85. nucleoside-triphosphatase (CTP), EC 3.6.1.15, 3.6.1.5
   CTP(4-) + H2O → CDP(3-) + hydron + phosphate  (cytosol)
   Genes: ECAIKINI_03118

86. nucleoside-diphosphatase (CDP), EC 3.6.1.5, 3.6.1.6
   CDP(3-) + H2O → cytidine 5'-monophosphate(2-) + hydron + phosphate  (cytosol)
   Genes: ECAIKINI_02498

87. nucleoside-triphosphatase (GTP), EC 3.6.1.15, 3.6.1.5, 3.6.5.1
   GTP(4-) + H2O → GDP(3-) + hydron + phosphate  (cytosol)
   Genes: ECAIKINI_03118 or ECAIKINI_03263 or ECAIKINI_01557 or ECAIKINI_01789 or ECAIKINI_01033 or ECAIKINI_02468 or ECAIKINI_03130

88. diguanylate cyclase
   2 GTP(4-) → c-di-GMP(2-) + 2 diphosphate(3-)  (cytosol)
   Genes: ECAIKINI_00115 or ECAIKINI_00618 or ECAIKINI_00355 or ECAIKINI_00299 or (ECAIKINI_00877 and ECAIKINI_00878 and ECAIKINI_03735 and ECAIKINI_00781)

89. purine-nucleoside phosphorylase (Xanthosine), EC 2.4.2.-, 2.4.2.1
   phosphate + xanthosine ⇌ alpha-D-ribose 1-phosphate(2-) + 7H-xanthine  (cytosol)
   Genes: ECAIKINI_01248

90. xanthine phosphoribosyltransferase, EC 2.4.2.22, 2.4.2.8
   5-O-phosphonato-alpha-D-ribofuranosyl diphosphate(5-) + 7H-xanthine → diphosphate(3-) + 5'-xanthylate(2-)  (cytosol)
   Genes: ECAIKINI_03577

91. 5'-nucleotidase (XMP), EC 3.1.3.5
   H2O + 5'-xanthylate(2-) → phosphate + xanthosine  (cytosol)
   Genes: ECAIKINI_01579

92. Xanthosine hydrolase, EC 3.2.2.1
   H2O + xanthosine → D-ribofuranose + 7H-xanthine  (cytosol)
   Genes: ECAIKINI_03358

93. Inosine hydrolase, EC 3.2.2.1, 3.2.2.2, 3.2.2.8
   H2O + inosine → hypoxanthine + D-ribofuranose  (cytosol)
   Genes: ECAIKINI_03358

94. Nucleoside triphosphate pyrophosphorylase (dctp), EC 3.6.1.12, 3.6.1.65, 3.6.1.9
   dCTP(4-) + H2O → 2'-deoxycytosine 5'-monophosphate(2-) + hydron + diphosphate(3-)  (cytosol)
   Genes: ECAIKINI_01104 or ECAIKINI_01611 or ECAIKINI_00583

95. 5'-nucleotidase (dCMP), EC 3.1.3.5, 3.1.3.89
   2'-deoxycytosine 5'-monophosphate(2-) + H2O → 2'-deoxycytidine + phosphate  (cytosol)
   Genes: ECAIKINI_01579 or ECAIKINI_01142

96. nucleoside-diphosphatase (UDP), EC 3.1.3.2, 3.6.1.5, 3.6.1.6
   H2O + UDP(3-) → hydron + phosphate + uridine 5'-monophosphate(2-)  (cytosol)
   Genes: ECAIKINI_02498

97. Nucleoside triphosphate pyrophosphorylase (datp), EC 3.6.1.19, 3.6.1.9
   dATP(4-) + H2O → 2'-deoxyadenosine 5'-monophosphate(2-) + hydron + diphosphate(3-)  (cytosol)
   Genes: ECAIKINI_00697 or ECAIKINI_01611

98. 5'-nucleotidase (dAMP), EC 3.1.3.5, 3.1.3.89
   2'-deoxyadenosine 5'-monophosphate(2-) + H2O → 2'-deoxyadenosine + phosphate  (cytosol)
   Genes: ECAIKINI_01579 or ECAIKINI_01142

99. Nucleoside triphosphate pyrophosphorylase (dgtp), EC 3.6.1.-, 3.6.1.19, 3.6.1.9
   dGTP(4-) + H2O → 2'-deoxyguanosine 5'-monophosphate(2-) + hydron + diphosphate(3-)  (cytosol)
   Genes: ECAIKINI_03429 or ECAIKINI_01611

100. 5'-nucleotidase (dGMP), EC 3.1.3.5, 3.1.3.89
   2'-deoxyguanosine 5'-monophosphate(2-) + H2O → 2'-deoxyguanosine + phosphate  (cytosol)
   Genes: ECAIKINI_01579 or ECAIKINI_01142 or ECAIKINI_02266

101. Nucleoside triphosphate tripolyhydrolase, EC 3.1.5.1
   dGTP(4-) + H2O → 2'-deoxyguanosine + triphosphate(4-)  (cytosol)
   Genes: ECAIKINI_03490

102. Nucleoside triphosphate pyrophosphorylase (atp), EC 3.6.1.8, 3.6.1.9
   ATP(4-) + H2O → adenosine 5'-monophosphate(2-) + hydron + diphosphate(3-)  (cytosol)
   Genes: ECAIKINI_01611 or ECAIKINI_04291

103. adenylate cyclase, EC 4.6.1.1
   ATP(4-) → 3',5'-cyclic AMP(1-) + diphosphate(3-)  (cytosol)
   Genes: ECAIKINI_02740

104. 3',5'-cyclic-nucleotide phosphodiesterase, EC 3.1.4.17, 3.1.4.53
   3',5'-cyclic AMP(1-) + H2O → adenosine 5'-monophosphate(2-) + hydron  (cytosol)
   Genes: ECAIKINI_00298 or ECAIKINI_01925

105. Gp4G hydrolase
   P(1),P(4)-bis(5'-guanosyl) tetraphosphate(4-) + H2O → 2 GDP(3-) + 2 hydron  (cytosol)
   Genes: ECAIKINI_03378

106. nucleoside-triphosphatase (GTP) (periplasm), EC 3.6.1.15, 3.6.1.5, 3.6.5.1
   GTP(4-) + H2O → GDP(3-) + hydron + phosphate  (periplasm)
   Genes: ECAIKINI_04366

107. 5'-nucleotidase (dGMP), EC 3.1.3.5, 3.1.3.89
   2'-deoxyguanosine 5'-monophosphate(2-) + H2O → 2'-deoxyguanosine + phosphate  (periplasm)
   Genes: ECAIKINI_03008 or ECAIKINI_03831

108. 2',3'-cyclic-nucleotide phosphodiesterase (UMP) (periplasm), EC 3.1.4.16
   2',3'-cyclic UMP(1-) + H2O → 3'-UMP(2-) + hydron  (periplasm)
   Genes: ECAIKINI_03171

109. 3'-nucleotidase (UMP) (periplasm), EC 3.1.3.6
   3'-UMP(2-) + H2O → phosphate + uridine  (periplasm)
   Genes: ECAIKINI_03171 or ECAIKINI_03733

110. 2',3'-cyclic-nucleotide phosphodiesterase (CMP) (periplasm), EC 3.1.4.16
   2',3'-cyclic CMP(1-) + H2O → 3'-CMP(2-) + hydron  (periplasm)
   Genes: ECAIKINI_03171

111. 3'-nucleotidase (CMP) (periplasm), EC 3.1.3.6
   3'-CMP(2-) + H2O → cytidine + phosphate  (periplasm)
   Genes: ECAIKINI_03171 or ECAIKINI_03733 or ECAIKINI_03733

112. 2',3'-cyclic-nucleotide phosphodiesterase (GMP) (periplasm), EC 3.1.4.16
   2',3'-cyclic GMP(1-) + H2O → guanosine 3'-monophosphate(2-) + hydron  (periplasm)
   Genes: ECAIKINI_03171

113. 3'-nucleotidase (GMP) (periplasm), EC 3.1.3.6
   guanosine 3'-monophosphate(2-) + H2O → guanosine + phosphate  (periplasm)
   Genes: ECAIKINI_03171 or ECAIKINI_03733

114. 5'-nucleotidase (XMP), EC 3.1.3.5
   H2O + 5'-xanthylate(2-) → phosphate + xanthosine  (periplasm)
   Genes: ECAIKINI_03008 or ECAIKINI_03831

115. 5'-nucleotidase (dUMP), EC 3.1.3.5, 3.1.3.89
   dUMP(2-) + H2O → 2'-deoxyuridine + phosphate  (periplasm)
   Genes: ECAIKINI_03831 or ECAIKINI_03008

116. 5'-nucleotidase (UMP), EC 3.1.3.5
   H2O + uridine 5'-monophosphate(2-) → phosphate + uridine  (periplasm)
   Genes: ECAIKINI_03008 or ECAIKINI_03831 or ECAIKINI_03733

117. 5'-nucleotidase (dCMP), EC 3.1.3.5, 3.1.3.89
   2'-deoxycytosine 5'-monophosphate(2-) + H2O → 2'-deoxycytidine + phosphate  (periplasm)
   Genes: ECAIKINI_03831 or ECAIKINI_03008

118. 5'-nucleotidase (CMP), EC 3.1.3.5, 3.1.3.91
   cytidine 5'-monophosphate(2-) + H2O → cytidine + phosphate  (periplasm)
   Genes: ECAIKINI_03831 or ECAIKINI_03008 or ECAIKINI_03733

119. 5'-nucleotidase (dTMP), EC 3.1.3.35, 3.1.3.5, 3.1.3.89
   dTMP(2-) + H2O → phosphate + thymidine  (periplasm)
   Genes: ECAIKINI_03008 or ECAIKINI_03831

120. 5'-nucleotidase (dAMP), EC 3.1.3.5, 3.1.3.89
   2'-deoxyadenosine 5'-monophosphate(2-) + H2O → 2'-deoxyadenosine + phosphate  (periplasm)
   Genes: ECAIKINI_03831 or ECAIKINI_03008

121. 5'-nucleotidase (AMP), EC 3.1.3.5
   adenosine 5'-monophosphate(2-) + H2O → adenosine + phosphate  (periplasm)
   Genes: ECAIKINI_03831 or ECAIKINI_03008 or ECAIKINI_03733

122. 5'-nucleotidase (GMP), EC 3.1.3.5
   guanosine 5'-monophosphate(2-) + H2O → guanosine + phosphate  (periplasm)
   Genes: ECAIKINI_03831 or ECAIKINI_03008 or ECAIKINI_03733

123. 5'-nucleotidase (dIMP) (periplasm)
   2'-deoxyinosine 5'-phosphate(2-) + H2O → 2'-deoxyinosine + phosphate  (periplasm)
   Genes: ECAIKINI_03831 or ECAIKINI_03008

124. 2',3'-cyclic-nucleotide phosphodiesterase (AMP) (periplasm), EC 3.1.4.16
   2',3'-cyclic AMP(1-) + H2O → 3'-AMP(2-) + hydron  (periplasm)
   Genes: ECAIKINI_03171

125. 3'-nucleotidase (AMP) (periplasm), EC 3.1.3.6
   3'-AMP(2-) + H2O → adenosine + phosphate  (periplasm)
   Genes: ECAIKINI_03171 or ECAIKINI_03733

126. 5'-nucleotidase (IMP), EC 3.1.3.5, 3.1.3.99
   H2O + IMP(2-) → inosine + phosphate  (periplasm)
   Genes: ECAIKINI_03831 or ECAIKINI_03008

127. 3',5'-cyclic-nucleotide phosphodiesterase, EC 3.1.4.17, 3.1.4.35
   3',5'-cyclic GMP(1-) + H2O → guanosine 5'-monophosphate(2-) + hydron  (cytosol)
   Genes: ECAIKINI_00298

128. linear diguanylate phosphodiesterase
   pGpG(3-) + H2O → 2 guanosine 5'-monophosphate(2-) + hydron  (cytosol)
   Genes: ECAIKINI_00045

Genes: ECAIKINI_03577, ECAIKINI_03453, ECAIKINI_03824, ECAIKINI_01356, ECAIKINI_02767, ECAIKINI_04564, ECAIKINI_02498, ECAIKINI_03306, ECAIKINI_03429, ECAIKINI_01611, ECAIKINI_00876, ECAIKINI_03490, ECAIKINI_03308, ECAIKINI_01248, ECAIKINI_01655, ECAIKINI_04653, ECAIKINI_03827, ECAIKINI_01579, ECAIKINI_03297, ECAIKINI_04011, ECAIKINI_01142, ECAIKINI_04296, ECAIKINI_03499, ECAIKINI_01333, ECAIKINI_02266, ECAIKINI_03819, ECAIKINI_00443, ECAIKINI_02605, ECAIKINI_02530, ECAIKINI_04472, ECAIKINI_00805, ECAIKINI_01104, ECAIKINI_00583, ECAIKINI_04291, ECAIKINI_02128, ECAIKINI_01002, ECAIKINI_00875, ECAIKINI_03690, ECAIKINI_03984, ECAIKINI_03378, ECAIKINI_02740, ECAIKINI_03118, ECAIKINI_03263, ECAIKINI_01557, ECAIKINI_01789, ECAIKINI_01033, ECAIKINI_02468, ECAIKINI_03130, ECAIKINI_04366, ECAIKINI_03008, ECAIKINI_03831, ECAIKINI_03171, ECAIKINI_03733, ECAIKINI_01828, ECAIKINI_03358, ECAIKINI_00697, ECAIKINI_01739, ECAIKINI_01740, ECAIKINI_01741, ECAIKINI_02521, ECAIKINI_00298, ECAIKINI_01925, ECAIKINI_03319, ECAIKINI_01006, ECAIKINI_01005, ECAIKINI_00115, ECAIKINI_00618, ECAIKINI_00355, ECAIKINI_00299, ECAIKINI_00877, ECAIKINI_00878, ECAIKINI_03735, ECAIKINI_00781, ECAIKINI_04393, ECAIKINI_00045, ECAIKINI_04392, ECAIKINI_00359, ECAIKINI_00685, ECAIKINI_04395, ECAIKINI_03086, ECAIKINI_04394, ECAIKINI_04391, ECAIKINI_04396